One subsystem of Lactobacillus plantarum strain Nizo2535 (Tjmoutinho/Lactobacillus), a genome-scale metabolic model of Lactiplantibacillus plantarum: 8 reactions and 10 genes.
The model file names no subsystems; reactions are grouped by the subsystem or pathway that their identifiers have in BiGG, VMH, KEGG or MetaCyc, so a group may be only a fragment of its pathway.

1. ATP:6-deoxy-L-galactose 1-phosphotransferase, EC 2.7.1.52
   ATP + L-Fucose <=> ADP + H+ + L-Fucose 1-phosphate  (cytosol)
   Genes: 1590_._207_._peg_._2726

2. ATP:D-fructose 1-phosphotransferase, EC 2.7.1.3
   ATP + D-Fructose <=> ADP + H+ + D-fructose-1-phosphate  (cytosol)
   Genes: 1590_._207_._peg_._798

3. ATP:D-fructose-1-phosphate 6-phosphotransferase, EC 2.7.1.56
   ATP + D-fructose-1-phosphate <=> ADP + H+ + D-fructose-1,6-bisphosphate  (cytosol)
   Genes: 1590_._207_._peg_._2726 or 1590_._207_._peg_._2539

4. D-Fructose 1-phosphate D-glyceraldehyde-3-phosphate-lyase, EC 4.1.2.13
   D-fructose-1-phosphate <=> Glycerone-phosphate + D-Glyceraldehyde  (cytosol)
   Genes: 1590_._207_._peg_._181

5. L-Rhamnulose-1-phosphate lactaldehyde-lyase, EC 4.1.2.19
   L-Rhamnulose 1-phosphate <=> Glycerone-phosphate + L-Lactaldehyde  (cytosol)
   Genes: 1590_._207_._peg_._2622 or (1590_._207_._peg_._1346 or 1590_._207_._peg_._2594)

6. ATP:D-glyceraldehyde 3-phosphotransferase, EC 2.7.1.28
   ATP + D-Glyceraldehyde <=> ADP + H+ + Glyceraldehyde3-phosphate  (cytosol)
   Genes: 1590_._207_._peg_._982

7. L-Rhamnose ketol-isomerase, EC 5.3.1.14
   L-Rhamnose <=> L-Rhamnulose  (cytosol)
   Genes: 1590_._207_._peg_._2623 or 1590_._207_._peg_._2623

8. ATP:L-rhamnulose 1-phosphotransferase, EC 2.7.1.5
   ATP + L-Rhamnulose <=> ADP + H+ + L-Rhamnulose 1-phosphate  (cytosol)
   Genes: 1590_._207_._peg_._2625

Genes: 1590_._207_._peg_._982, 1590_._207_._peg_._2726, 1590_._207_._peg_._2539, 1590_._207_._peg_._2625, 1590_._207_._peg_._798, 1590_._207_._peg_._181, 1590_._207_._peg_._2623, 1590_._207_._peg_._2622, 1590_._207_._peg_._1346, 1590_._207_._peg_._2594

Subsystem: Fructose and mannose metabolism